Alanine and Aspartate Metabolism in Finegoldia magna ATCC 29328
Subsystem of Finegoldia magna ATCC 29328 (cgj-tang/MAMBO_MCMC_run), a genome-scale metabolic model of Finegoldia magna ATCC 29328. It holds 7 reactions and 8 genes.
The model file names no subsystems; reactions are grouped by the subsystem or pathway that their identifiers have in BiGG, VMH, KEGG or MetaCyc, so a group may be only a fragment of its pathway.

- L-alanine ⇌ D-alanine in the cytosol. alanine racemase (EC 5.1.1.1), encoded by 334413.6.peg.1397.
- 2 D-alanine + ATP → ADP + D-Alanyl-D-alanine + H+ + phosphate in the cytosol. D-alanine--D-alanine ligase (EC 6.3.2.4), encoded by Unknown.
- N-acetyl-L-aspartate(2-) + H2O → acetate + L-aspartate(1-) in the cytosol. N-Acetyl-L-aspartate amidohydrolase (EC 3.5.1.15), encoded by g.927.peg.186.
- L-aspartate(1-) + ATP + Ammonium → AMP + L-asparagine + H+ + Diphosphate in the cytosol. asparagine synthetase (EC 6.3.1.1), encoded by 334413.6.peg.1078.
- L-asparagine + H2O → L-aspartate(1-) + Ammonium in the cytosol. L-Asparagine amidohydrolase Alanine and aspartate metabolism / Cyanoamino acid metabolism / Nitrogen metabolism EC:3.5.1.1 EC:3.5.1.38, encoded by 334413.6.peg.802.
- L-aspartate(1-) → Fumarate + Ammonium in the cytosol. L-aspartase (EC 4.3.1.1), encoded by 334413.6.peg.523.
- 2-Oxoglutarate + L-aspartate(1-) ⇌ L-glutamate(1-) + Oxaloacetate in the cytosol. aspartate transaminase (EC 2.6.1.1), encoded by 334413.6.peg.416 or 334413.6.peg.955.